Pathway: 2-Oxocarboxylic acid metabolism - Zymomonas mobilis subsp. mobilis CP4 = NRRL B-14023
KEGG pathway zmc01210
Organism: Zymomonas mobilis subsp. mobilis CP4 = NRRL B-14023 (Prokaryotes > Bacteria > Alphaproteobacteria > Zymomonas)
Genes are placed on KEGG's reference pathway by orthology. The organism may not use every step.
Class: Pathway map

2-Oxocarboxylic acids, also called 2-oxo acids and alpha-keto acids, are the most elementary set of metabolites that includes pyruvate (2-oxopropanoate), 2-oxobutanoate, oxaloacetate (2-oxosuccinate) and 2-oxoglutarate. This diagram illustrates the architecture of chain extension and modification reaction modules for 2-oxocarboxylic acids. The chain extension module RM001 is a tricarboxylic pathway where acetyl-CoA derived carbon is used to extend the chain length by one. The chain modification modules RM002 (including RM032) and RM033, together with a reductive amination step (RC00006 or RC00036), generate basic and branched-chain amino acids, respectively. The modification module RM030 is used in the biosynthesis of glucosinolates, a class of plant secondary metabolites, for conversion to oxime followed by addition of thio-glucose moiety. Furthermore, the chain extension from 2-oxoadipate to 2-oxosuberate is followed by coenzyme B biosynthesis in methonogenic archaea.

Valine/isoleucine biosynthesis, pyruvate => valine / 2-oxobutanoate => isoleucine (module M00019, complete in this genome)
1) Pyruvate => (S)-2-Acetolactate. (S)-2-Acetolactate + CO2 <=> 2 Pyruvate (R00226, EC 2.2.1.6). Catalysed by acetolactate synthase I/II/III large subunit: ilvI (A265_00192), budB (A265_00599); acetolactate synthase I/III small subunit: ilvH (A265_00191).
2) (S)-2-Acetolactate <=> 3-Hydroxy-3-methyl-2-oxobutanoic acid (R05071, EC 1.1.1.86). Catalysed by ketol-acid reductoisomerase: ilvC (A265_00190).
3) 3-Hydroxy-3-methyl-2-oxobutanoic acid => (R)-2,3-Dihydroxy-3-methylbutanoate. (R)-2,3-Dihydroxy-3-methylbutanoate + NADP+ <=> 3-Hydroxy-3-methyl-2-oxobutanoic acid + NADPH + H+ (R04440, EC 1.1.1.86). Catalysed by ketol-acid reductoisomerase: ilvC.
Alternative to steps 2-3: (S)-2-Acetolactate => (R)-2,3-Dihydroxy-3-methylbutanoate. (R)-2,3-Dihydroxy-3-methylbutanoate + NADP+ <=> (S)-2-Acetolactate + NADPH + H+ (R04439, EC 1.1.1.86). Catalysed by ketol-acid reductoisomerase: ilvC.
4) (R)-2,3-Dihydroxy-3-methylbutanoate => 3-Methyl-2-oxobutanoic acid. (R)-2,3-Dihydroxy-3-methylbutanoate <=> 3-Methyl-2-oxobutanoic acid + H2O (R04441, EC 4.2.1.9). Catalysed by dihydroxy-acid dehydratase: A265_01383.
5) 3-Methyl-2-oxobutanoic acid <=> L-Valine. L-Valine + 2-Oxoglutarate <=> 3-Methyl-2-oxobutanoic acid + L-Glutamate (R01214, EC 2.6.1.42). Catalysed by branched-chain amino acid aminotransferase: ilvE (A265_00398), pabC (A265_01115).
6) New starting compound: 2-Oxobutanoate => (S)-2-Aceto-2-hydroxybutanoate. Pyruvate + 2-Oxobutanoate <=> (S)-2-Aceto-2-hydroxybutanoate + CO2 (R08648, EC 2.2.1.6). Catalysed by acetolactate synthase I/II/III large subunit: ilvI, budB; acetolactate synthase I/III small subunit: ilvH.
7) (S)-2-Aceto-2-hydroxybutanoate <=> (R)-3-Hydroxy-3-methyl-2-oxopentanoate (R05069, EC 1.1.1.86). Catalysed by ketol-acid reductoisomerase: ilvC.
8) (R)-3-Hydroxy-3-methyl-2-oxopentanoate => (R)-2,3-Dihydroxy-3-methylpentanoate. (R)-2,3-Dihydroxy-3-methylpentanoate + NADP+ <=> (R)-3-Hydroxy-3-methyl-2-oxopentanoate + NADPH + H+ (R05068, EC 1.1.1.86). Catalysed by ketol-acid reductoisomerase: ilvC.
9) (R)-2,3-Dihydroxy-3-methylpentanoate => (S)-3-Methyl-2-oxopentanoic acid. (R)-2,3-Dihydroxy-3-methylpentanoate <=> (S)-3-Methyl-2-oxopentanoic acid + H2O (R05070, EC 4.2.1.9). Catalysed by dihydroxy-acid dehydratase: A265_01383.
10) (S)-3-Methyl-2-oxopentanoic acid <=> L-Isoleucine. L-Isoleucine + 2-Oxoglutarate <=> (S)-3-Methyl-2-oxopentanoic acid + L-Glutamate (R02199, EC 2.6.1.42). Catalysed by branched-chain amino acid aminotransferase: ilvE, pabC.

Citrate cycle, first carbon oxidation, oxaloacetate => 2-oxoglutarate (module M00010, complete in this genome)
1) Oxaloacetate + Acetyl-CoA => Citrate. Citrate + CoA <=> Acetyl-CoA + H2O + Oxaloacetate (R00351, EC 2.3.3.1). Catalysed by citrate synthase: aarA (A265_01233).
2) Citrate => Isocitrate. Citrate <=> cis-Aconitate + H2O (R01325, EC 4.2.1.3). Catalysed by aconitate hydratase A / 2-methylisocitrate dehydratase: citB (A265_00727). Then: Isocitrate <=> cis-Aconitate + H2O (R01900, EC 4.2.1.3). Catalysed by aconitate hydratase A / 2-methylisocitrate dehydratase: citB. Alternatively: Citrate <=> Isocitrate (R01324, EC 4.2.1.3). Catalysed by aconitate hydratase A / 2-methylisocitrate dehydratase: citB.
3) Isocitrate => 2-Oxoglutarate. Isocitrate + NADP+ <=> Oxalosuccinate + NADPH + H+ (R01899, EC 1.1.1.42). Catalysed by isocitrate dehydrogenase: icd (A265_00726). Then: Oxalosuccinate <=> 2-Oxoglutarate + CO2 (R00268, EC 1.1.1.42). Catalysed by isocitrate dehydrogenase: icd. Alternatively: Isocitrate + NADP+ <=> 2-Oxoglutarate + CO2 + NADPH + H+ (R00267, EC 1.1.1.42). Catalysed by isocitrate dehydrogenase: icd.

Ornithine biosynthesis, glutamate => ornithine (module M00028, complete in this genome)
1) L-Glutamate => N-Acetyl-L-glutamate. Acetyl-CoA + L-Glutamate <=> CoA + N-Acetyl-L-glutamate (R00259, EC 2.3.1.1). Catalysed by glutamate N-acetyltransferase / amino-acid N-acetyltransferase: argJ (A265_00387).
2) N-Acetyl-L-glutamate => N-Acetyl-L-glutamate 5-phosphate. ATP + N-Acetyl-L-glutamate <=> ADP + N-Acetyl-L-glutamate 5-phosphate (R02649, EC 2.7.2.8). Catalysed by acetylglutamate kinase: argB (A265_01651).
3) N-Acetyl-L-glutamate 5-phosphate => N-Acetyl-L-glutamate 5-semialdehyde. N-Acetyl-L-glutamate 5-semialdehyde + Orthophosphate + NADP+ <=> N-Acetyl-L-glutamate 5-phosphate + NADPH + H+ (R03443, EC 1.2.1.38). Catalysed by N-acetyl-gamma-glutamyl-phosphate reductase: argC (A265_00495).
4) N-Acetyl-L-glutamate 5-semialdehyde => N-Acetylornithine. N-Acetylornithine + 2-Oxoglutarate <=> N-Acetyl-L-glutamate 5-semialdehyde + L-Glutamate (R02283, EC 2.6.1.11). Catalysed by acetylornithine/N-succinyldiaminopimelate aminotransferase: argD (A265_00856).
5) N-Acetylornithine => L-Ornithine. N-Acetylornithine + L-Glutamate <=> L-Ornithine + N-Acetyl-L-glutamate (R02282, EC 2.3.1.35). Catalysed by glutamate N-acetyltransferase / amino-acid N-acetyltransferase: argJ.

Leucine biosynthesis, 2-oxoisovalerate => 2-oxoisocaproate (module M00432, complete in this genome)
1) 3-Methyl-2-oxobutanoic acid + Acetyl-CoA => alpha-Isopropylmalate. alpha-Isopropylmalate + CoA <=> Acetyl-CoA + 3-Methyl-2-oxobutanoic acid + H2O (R01213, EC 2.3.3.13). Catalysed by 2-isopropylmalate synthase: A265_00408.
2) alpha-Isopropylmalate => (2R,3S)-3-Isopropylmalate. alpha-Isopropylmalate <=> 2-Isopropylmaleate + H2O (R03968, EC 4.2.1.33). Catalysed by 3-isopropylmalate/(R)-2-methylmalate dehydratase large subunit: leuC (A265_01125); 3-isopropylmalate/(R)-2-methylmalate dehydratase small subunit: leuD1 (A265_01124). Then: (2R,3S)-3-Isopropylmalate <=> 2-Isopropylmaleate + H2O (R04001, EC 4.2.1.33). Catalysed by 3-isopropylmalate/(R)-2-methylmalate dehydratase large subunit: leuC; 3-isopropylmalate/(R)-2-methylmalate dehydratase small subunit: leuD1.
3) (2R,3S)-3-Isopropylmalate => 4-Methyl-2-oxopentanoate. (2R,3S)-3-Isopropylmalate + NAD+ <=> (2S)-2-Isopropyl-3-oxosuccinate + NADH + H+ (R04426, EC 1.1.1.85). Catalysed by 3-isopropylmalate dehydrogenase: leuB (A265_00608). Then: 4-Methyl-2-oxopentanoate + CO2 <=> (2S)-2-Isopropyl-3-oxosuccinate (R01652). Non-enzymatic.

Isoleucine biosynthesis, pyruvate => 2-oxobutanoate (module M00535, partly present)
1) Pyruvate => (R)-2-Methylmalate. Reaction R07399. No gene is listed for this step.
2) (R)-2-Methylmalate => 2-Methylmaleate. (R)-2-Methylmalate <=> 2-Methylmaleate + H2O (R03896, EC 4.2.1.35). Catalysed by 3-isopropylmalate/(R)-2-methylmalate dehydratase large subunit: leuC; 3-isopropylmalate/(R)-2-methylmalate dehydratase small subunit: leuD1.
3) 2-Methylmaleate => D-erythro-3-Methylmalate. 2-Methylmaleate + H2O <=> D-erythro-3-Methylmalate (R03898, EC 4.2.1.35). Catalysed by 3-isopropylmalate/(R)-2-methylmalate dehydratase large subunit: leuC; 3-isopropylmalate/(R)-2-methylmalate dehydratase small subunit: leuD1.
4) D-erythro-3-Methylmalate => 2-Oxobutanoate. 2-Oxobutanoate + CO2 + NADH + H+ <=> D-erythro-3-Methylmalate + NAD+ (R00994, EC 1.1.1.85). Catalysed by 3-isopropylmalate dehydrogenase: leuB.

Further reactions
L-Aspartate => 4-Phospho-L-aspartate. ATP + L-Aspartate <=> ADP + 4-Phospho-L-aspartate (R00480, EC 2.7.2.4). Catalysed by aspartate kinase: lysC (A265_01507).
4-Phospho-L-aspartate => L-Aspartate 4-semialdehyde. L-Aspartate 4-semialdehyde + Orthophosphate + NADP+ <=> 4-Phospho-L-aspartate + NADPH + H+ (R02291, EC 1.2.1.11). Catalysed by aspartate-semialdehyde dehydrogenase: asd2 (A265_01720).
Links 2-Oxoglutarate + L-Phenylalanine and L-Glutamate + Phenylpyruvate. L-Phenylalanine + 2-Oxoglutarate <=> Phenylpyruvate + L-Glutamate (R00694, EC 2.6.1.1). Catalysed by aspartate aminotransferase: A265_00919.
Links 2-Oxoglutarate + L-Tyrosine and L-Glutamate + 3-(4-Hydroxyphenyl)pyruvate. L-Tyrosine + 2-Oxoglutarate <=> 3-(4-Hydroxyphenyl)pyruvate + L-Glutamate (R00734, EC 2.6.1.1). Catalysed by aspartate aminotransferase: A265_00919.
2-Oxoglutarate => Succinyl-CoA. 2-Oxoglutarate + CoA + NAD+ <=> Succinyl-CoA + CO2 + NADH + H+ (R08549, EC 1.2.1.105). Catalysed by dihydrolipoyl dehydrogenase: lpd (A265_00761).
2-Oxoadipate => Glutaryl-CoA. 2-Oxoadipate + CoA + NAD+ <=> Glutaryl-CoA + CO2 + NADH + H+ (R01933, EC 1.2.1.-). Catalysed by dihydrolipoyl dehydrogenase: lpd.
Pyruvate => Acetyl-CoA. Pyruvate + CoA + NAD+ <=> Acetyl-CoA + CO2 + NADH + H+ (R00209, EC 1.2.1.104). Catalysed by pyruvate dehydrogenase E1 component subunit alpha: acoA (A265_01551); pyruvate dehydrogenase E1 component subunit beta: bfmBAB (A265_01552); dihydrolipoyl dehydrogenase: lpd; pyruvate dehydrogenase E2 component (dihydrolipoyllysine-residue acetyltransferase): pdhC (A265_00763).
3-Methyl-2-oxobutanoic acid => 2-Methylpropanoyl-CoA. 3-Methyl-2-oxobutanoic acid + CoA + NAD+ <=> 2-Methylpropanoyl-CoA + CO2 + NADH + H+ (R01210, EC 1.2.1.25). Catalysed by dihydrolipoyl dehydrogenase: lpd.
2-Oxobutanoate <=> (S)-2-Aminobutanoate. (S)-2-Aminobutanoate + 2-Oxoglutarate <=> 2-Oxobutanoate + L-Glutamate (R10991, EC 2.6.1.42). Catalysed by branched-chain amino acid aminotransferase: ilvE, pabC.
(S)-3-Methyl-2-oxopentanoic acid => (S)-2-Methylbutanoyl-CoA. (S)-3-Methyl-2-oxopentanoic acid + CoA + NAD+ <=> (S)-2-Methylbutanoyl-CoA + CO2 + NADH + H+ (R03171, EC 1.2.1.25). Catalysed by dihydrolipoyl dehydrogenase: lpd.
Oxaloacetate <=> L-Aspartate. L-Aspartate + 2-Oxoglutarate <=> Oxaloacetate + L-Glutamate (R00355, EC 2.6.1.1). Catalysed by aspartate aminotransferase: A265_00919.
alpha-Isopropylmalate => (2R,3S)-3-Isopropylmalate. (2R,3S)-3-Isopropylmalate <=> alpha-Isopropylmalate (R10170, EC 4.2.1.33). Catalysed by 3-isopropylmalate/(R)-2-methylmalate dehydratase large subunit: leuC; 3-isopropylmalate/(R)-2-methylmalate dehydratase small subunit: leuD1.
(2R,3S)-3-Isopropylmalate => 4-Methyl-2-oxopentanoate. (2R,3S)-3-Isopropylmalate + NAD+ <=> 4-Methyl-2-oxopentanoate + CO2 + NADH + H+ (R10052, EC 1.1.1.85). Catalysed by 3-isopropylmalate dehydrogenase: leuB.
4-Methyl-2-oxopentanoate <=> L-Leucine. L-Leucine + 2-Oxoglutarate <=> 4-Methyl-2-oxopentanoate + L-Glutamate (R01090, EC 2.6.1.42). Catalysed by branched-chain amino acid aminotransferase: ilvE, pabC.
4-Methyl-2-oxopentanoate => 3-Methylbutanoyl-CoA. 4-Methyl-2-oxopentanoate + CoA + NAD+ <=> 3-Methylbutanoyl-CoA + CO2 + NADH + H+ (R01651, EC 1.2.1.25). Catalysed by dihydrolipoyl dehydrogenase: lpd.
2-(2'-Methylthio)ethylmalic acid <=> 3-(2'-Methylthio)ethylmalic acid (R08620, EC 4.2.1.170). Catalysed by 3-isopropylmalate/(R)-2-methylmalate dehydratase large subunit: leuC.
Links 2-Oxo-5-methylthiopentanoic acid and Homomethionine. 2-Oxo-5-methylthiopentanoic acid + L-Amino acid <=> Homomethionine + 2-Oxo acid (R08622, EC 2.6.1.-). Catalysed by branched-chain amino acid aminotransferase: ilvE, pabC.
2-(3'-Methylthio)propylmalic acid <=> 3-(3'-Methylthio)propylmalic acid (R08624, EC 4.2.1.170). Catalysed by 3-isopropylmalate/(R)-2-methylmalate dehydratase large subunit: leuC.
Links 2-Oxo-6-methylthiohexanoic acid and Dihomomethionine. 2-Oxo-6-methylthiohexanoic acid + L-Amino acid <=> Dihomomethionine + 2-Oxo acid (R08626, EC 2.6.1.-). Catalysed by branched-chain amino acid aminotransferase: ilvE, pabC.
2-(4'-Methylthio)butylmalic acid <=> 3-(4'-Methylthio)butylmalic acid (R08628, EC 4.2.1.170). Catalysed by 3-isopropylmalate/(R)-2-methylmalate dehydratase large subunit: leuC.
2-(5'-Methylthio)pentylmalic acid <=> 3-(5'-Methylthio)pentylmalic acid (R08634, EC 4.2.1.170). Catalysed by 3-isopropylmalate/(R)-2-methylmalate dehydratase large subunit: leuC.
2-(6'-Methylthio)hexylmalic acid <=> 3-(6'-Methylthio)hexylmalic acid (R08641, EC 4.2.1.170). Catalysed by 3-isopropylmalate/(R)-2-methylmalate dehydratase large subunit: leuC.
2-(7'-Methylthio)heptylmalic acid <=> 3-(7'-Methylthio)heptylmalic acid (R08645, EC 4.2.1.170). Catalysed by 3-isopropylmalate/(R)-2-methylmalate dehydratase large subunit: leuC.

Modules complete in this genome
Valine/isoleucine biosynthesis, pyruvate => valine / 2-oxobutanoate => isoleucine (M00019)
Ornithine biosynthesis, glutamate => ornithine (M00028)
Citrate cycle, first carbon oxidation, oxaloacetate => 2-oxoglutarate (M00010)
Leucine biosynthesis, 2-oxoisovalerate => 2-oxoisocaproate (M00432)
Pyruvate oxidation, pyruvate => acetyl-CoA (M00307)
